Organism: Escherichia coli IHE3034
Category: Metabolic
Propagated by homology from PW001021

Description
Fatty acid oxidation is also known as beta-oxidation. Fatty acids are an important energy source because they are anhydrous and can be reduced. Fatty acids are good sources of energy as they yield more energy than carbohydrates. The fatty acid oxidation pathway degrades fatty acids into acetyl-CoA under anaerobic and aerobic conditions. Enzymes of this pathway can process short and long chain fatty acids. The first step in the pathway is the conversion of acyl-CoA to enoyl-CoA. The pathway continues in a cycle, each turn removing two carbon atoms from the input acyl-CoA to produce acetyl-CoA. Each turn also produces NADH.

Pathway: Fatty Acid Oxidation (Myristate) (PW381277)